Valine, leucine and isoleucine biosynthesis in Gardnerella vaginalis 55152
Subsystem of 698955.3 (emmamglass/Gardnerella_Pangenome), a genome-scale metabolic model of Gardnerella vaginalis 55152. It holds 3 reactions and 3 genes.
The model file names no subsystems; reactions are grouped by the subsystem or pathway that their identifiers have in BiGG, VMH, KEGG or MetaCyc, so a group may be only a fragment of its pathway.
Gene identifiers with a prefix, such as gvg:HMPREF0421_20226, appear to be sequence matches in KEGG and can belong to other species.

- Pyruvate + L-Valine <-> L-Alanine + 3-Methyl-2-oxobutanoate in the cytosol. Valine--Pyruvate Aminotransferase (EC 2.6.1.66), encoded by gvg:HMPREF0421_20226 or gvg:HMPREF0421_20798.
- Pyruvate + H+ + 2-Oxobutyrate <-> CO2 + 2-Aceto-2-hydroxybutanoate in the cytosol. Acetolactate Synthase (EC 2.2.1.6), encoded by gvh:HMPREF9231_0674.
- 2 Pyruvate + H+ -> CO2 + (2S)-2-hydroxy-2-methyl-3-oxobutanoate in the cytosol. (S)-2-acetolactate pyruvate-lyase (carboxylating) (EC 2.2.1.6, 4.1.3.18), encoded by gvh:HMPREF9231_0674.